Arginine biosynthesis - Verrucomicrobia bacterium IMCC26134
KEGG pathway vba00220
Organism: Verrucomicrobia bacterium IMCC26134 (Prokaryotes > Bacteria > Verrucomicrobiota > unclassified Verrucomicrobia)
Derived from the reference map by orthology, which does not show that the pathway is active here.
Class: Metabolism > Amino acid metabolism

## Ornithine biosynthesis, glutamate => ornithine (module M00028, complete in this genome)
1. L-Glutamate => N-Acetyl-L-glutamate. Acetyl-CoA + L-Glutamate <=> CoA + N-Acetyl-L-glutamate (R00259, EC 2.3.1.1). Catalysed by glutamate N-acetyltransferase / amino-acid N-acetyltransferase: IMCC26134_15225; amino-acid N-acetyltransferase: IMCC26134_08790.
2. N-Acetyl-L-glutamate => N-Acetyl-L-glutamate 5-phosphate. ATP + N-Acetyl-L-glutamate <=> ADP + N-Acetyl-L-glutamate 5-phosphate (R02649, EC 2.7.2.8). Catalysed by acetylglutamate kinase: IMCC26134_15220.
3. N-Acetyl-L-glutamate 5-phosphate => N-Acetyl-L-glutamate 5-semialdehyde. N-Acetyl-L-glutamate 5-semialdehyde + Orthophosphate + NADP+ <=> N-Acetyl-L-glutamate 5-phosphate + NADPH + H+ (R03443, EC 1.2.1.38). Catalysed by N-acetyl-gamma-glutamyl-phosphate reductase: IMCC26134_00275.
4. N-Acetyl-L-glutamate 5-semialdehyde => N-Acetylornithine. N-Acetylornithine + 2-Oxoglutarate <=> N-Acetyl-L-glutamate 5-semialdehyde + L-Glutamate (R02283, EC 2.6.1.11). Catalysed by acetylornithine/N-succinyldiaminopimelate aminotransferase: IMCC26134_15215.
5. N-Acetylornithine <=> L-Ornithine. N-Acetylornithine + L-Glutamate <=> L-Ornithine + N-Acetyl-L-glutamate (R02282, EC 2.3.1.35). Catalysed by glutamate N-acetyltransferase / amino-acid N-acetyltransferase: IMCC26134_15225.

## Arginine biosynthesis, ornithine => arginine (module M00844, complete in this genome)
1. Carbamoyl phosphate + L-Ornithine => L-Citrulline. Carbamoyl phosphate + L-Ornithine <=> Orthophosphate + L-Citrulline (R01398, EC 2.1.3.3). Catalysed by ornithine carbamoyltransferase: IMCC26134_15210.
2. L-Citrulline + L-Aspartate => N-(L-Arginino)succinate. ATP + L-Citrulline + L-Aspartate <=> AMP + Diphosphate + N-(L-Arginino)succinate (R01954, EC 6.3.4.5). Catalysed by argininosuccinate synthase: IMCC26134_15205.
3. N-(L-Arginino)succinate => L-Arginine + Fumarate. N-(L-Arginino)succinate <=> Fumarate + L-Arginine (R01086, EC 4.3.2.1). Catalysed by argininosuccinate lyase: IMCC26134_07010.

## Ornithine-ammonia cycle (module M00978, partly present)
1. Ammonia => L-Glutamine. ATP + L-Glutamate + Ammonia <=> ADP + Orthophosphate + L-Glutamine (R00253, EC 6.3.1.2). Catalysed by glutamine synthetase: IMCC26134_04965.
2. L-Glutamine => Carbamoyl phosphate. 2 ATP + L-Glutamine + HCO3- + H2O <=> 2 ADP + Orthophosphate + L-Glutamate + Carbamoyl phosphate (R00575, EC 6.3.5.5). Catalysed by carbamoyl-phosphate synthase large subunit: carB (IMCC26134_11280); carbamoyl-phosphate synthase small subunit: IMCC26134_11775.
3. Carbamoyl phosphate => L-Citrulline. Reaction R01398 (IMCC26134_15210), as in step 1 of module M00844.
4. L-Citrulline => N-(L-Arginino)succinate. Reaction R01954 (IMCC26134_15205), as in step 2 of module M00844.
5. N-(L-Arginino)succinate => L-Arginine. Reaction R01086 (IMCC26134_07010), as in step 3 of module M00844.
6. L-Arginine => CO2 + Ammonia. Reaction R13308. No gene is listed for this step.

## Further reactions
  L-Glutamine => Ammonia. L-Glutamine + H2O <=> L-Glutamate + Ammonia (R00256, EC 3.5.1.2, 6.3.5.5). Catalysed by glutaminase: IMCC26134_13785; carbamoyl-phosphate synthase large subunit: carB; carbamoyl-phosphate synthase small subunit: IMCC26134_11775.
  Urea <=> Urea-1-carboxylate. ATP + Urea + HCO3- <=> ADP + Orthophosphate + Urea-1-carboxylate (R00774, EC 6.3.4.6). Catalysed by urea/guanidine carboxylase: IMCC26134_01600.
  Urea-1-carboxylate => CO2. Urea-1-carboxylate + H2O <=> 2 CO2 + 2 Ammonia (R00005, EC 3.5.1.54). Catalysed by allophanate hydrolase: IMCC26134_01595.
  Urea => Ammonia + HCO3-. Urea + 2 H2O <=> HCO3- + 2 Ammonia (R13420, EC 3.5.1.5). Catalysed by urease subunit alpha: ureC (IMCC26134_00890); urease subunit beta: IMCC26134_00885; urease subunit gamma: IMCC26134_00880.
  2-Oxoglutarate => L-Glutamate. L-Aspartate + 2-Oxoglutarate <=> Oxaloacetate + L-Glutamate (R00355, EC 2.6.1.1). Catalysed by aspartate aminotransferase: IMCC26134_06615.

## Modules complete in this genome
  Ornithine biosynthesis, glutamate => ornithine (M00028)
  Arginine biosynthesis, ornithine => arginine (M00844)
